One subsystem of EMBL GEMs Barnesiella viscericola DSM 18177 C46 DSM 18177, a genome-scale metabolic model of Barnesiella viscericola DSM 18177 C46 DSM 18177: 11 reactions and 9 genes.
The model file names no subsystems; reactions are grouped by the subsystem or pathway that their identifiers have in BiGG, VMH, KEGG or MetaCyc, so a group may be only a fragment of its pathway.

- ATP [cytosol] + H2O [cytosol] + Calcium [extracellular space] => ADP [cytosol] + Calcium [cytosol] + H+ [cytosol] + Phosphate [cytosol]. Calcium transport via ABC system (EC 3.6.3.8), encoded by BARVI_RS05990 [WP_025278370_1].
- 2 H+ [cytosol] + 0.5 O2 [cytosol] + Ubiquinol-8 [cytosol] => H2O [cytosol] + Ubiquinone-8 [cytosol] + 2 H+ [periplasm]. Cytochrome oxidase bd (ubiquinol-8: 2 protons) (periplasm), encoded by BARVI_RS06060 [WP_025278384_1] and cydB [WP_025278385_1].
- Glycerol 3-phosphate + Ubiquinone-8 => Dihydroxyacetone phosphate + Ubiquinol-8 in the cytosol. Glycerol-3-phosphate dehydrogenase (ubiquinone-8), encoded by glpC [WP_025278926_1] and glpB [WP_025278927_1].
- H+ + Nicotinamide adenine dinucleotide - reduced + Ubiquinone-8 => Nicotinamide adenine dinucleotide + Ubiquinol-8 in the cytosol. NADH dehydrogenase (ubiquinone-8 ), encoded by BARVI_RS03275 [WP_025277854_1] or BARVI_RS09715 [WP_025279060_1].
- H+ + Nicotinamide adenine dinucleotide phosphate - reduced + Oxidized thioredoxin => Nicotinamide adenine dinucleotide phosphate + Reduced thioredoxin in the cytosol. Thioredoxin reductase (NADPH) (EC 1.8.1.9), encoded by trxA [WP_025277347_1] or trxA [WP_025278847_1] or trxB [WP_025279515_1] or (trxA [WP_025278820_1] and trxB [WP_025279515_1]) or (trxA [WP_025278847_1] and trxB [WP_025279515_1]).
- 2 H+ [cytosol] + Menaquinol 8 [cytosol] + 0.5 O2 [cytosol] => H2O [cytosol] + Menaquinone 8 [cytosol] + 2 H+ [periplasm]. Cytochrome oxidase bd (menaquinol-8: 2 protons) (periplasm), encoded by BARVI_RS06060 [WP_025278384_1] and cydB [WP_025278385_1].
- Glycerol 3-phosphate + Menaquinone 8 => Dihydroxyacetone phosphate + Menaquinol 8 in the cytosol. Glycerol-3-phosphate dehydrogenase (menaquinone-8), encoded by glpC [WP_025278926_1] and glpB [WP_025278927_1].
- H+ + Menaquinone 8 + Nicotinamide adenine dinucleotide - reduced => Menaquinol 8 + Nicotinamide adenine dinucleotide in the cytosol. NADH dehydrogenase (menaquinone-8 & 0 protons), encoded by BARVI_RS03275 [WP_025277854_1].
- 2-Demethylmenaquinone 8 + Glycerol 3-phosphate => 2-Demethylmenaquinol 8 + Dihydroxyacetone phosphate in the cytosol. Glycerol-3-phosphate dehydrogenase (demethylmenaquinone-8) (EC 1.1.99.5), encoded by glpC [WP_025278926_1] and glpB [WP_025278927_1].
- 2-Demethylmenaquinol 8 [cytosol] + H+ [extracellular space] + Trimethylamine N-oxide [extracellular space] => 2-Demethylmenaquinone 8 [cytosol] + H2O [extracellular space] + Trimethylamine [extracellular space]. Trimethylamine N-oxide reductase (demethylmenaquinol 8), no gene assigned.
- 2-Demethylmenaquinone 8 + H+ + Nicotinamide adenine dinucleotide - reduced => 2-Demethylmenaquinol 8 + Nicotinamide adenine dinucleotide in the cytosol. NADH dehydrogenase (demethylmenaquinone-8 & 0 protons), encoded by BARVI_RS03275 [WP_025277854_1].

Genes: BARVI_RS05990, BARVI_RS06060, cydB, glpC, glpB, BARVI_RS03275, BARVI_RS09715, trxA, trxB

Subsystem: Oxidative Phosphorylation